Gut microbiome atlas model msp_0082c: Reactions with no subsystem (part 1 of 3)
Organism: Providencia rettgeri 2 (metagenomic species pangenome msp_0082c)
569 reactions.

- 2 Melitose ⇌ Sucrose + 1F-alpha-D-Galactosylraffinose in the cytosol. Raffinose:raffinose alpha-D-galactosyltransferase (EC 2.4.1.166), no gene assigned.
- 4-(4-Deoxy-beta-D-gluc-4-enuronosyl)-D-galacturonate → 2 5-Dehydro-4-deoxy-D-glucuronate in the cytosol. 4-(4-Deoxy-beta-D-gluc-4-enuronosyl)-D-galacturonate lyase (EC 4.2.2.6), no gene assigned.
- Phosphate + PPi → H2O + Triphosphate in the cytosol. Triphosphate phosphohydrolase (EC 3.6.1.25, 3.6.1.1), no gene assigned.
- ADP + H+ + Triphosphate → ATP + PPi in the cytosol. ATP:polyphosphate phosphotransferase (EC 2.7.4.1), no gene assigned.
- AMP + H+ + Triphosphate ⇌ ADP + PPi in the cytosol. adenylate kinase (Inorganic triphosphate) (EC 2.7.4.3), no gene assigned.
- NH3 + S-Inosyl-L-homocysteine → H2O + S-Adenosyl-homocysteine + H+ in the cytosol. S-Adenosyl-L-homocysteine aminohydrolase (EC 3.5.4.28), no gene assigned.
- 2 S-Adenosyl-L-methionine + 2 H+ + Uroporphyrin III ⇌ 2 S-Adenosyl-homocysteine + Sirohydrochlorin in the cytosol. S-Adenosyl-L-methionine:uroporphyrin-III C-methyltransferase (EC 2.1.1.107), no gene assigned.
- S-Adenosyl-L-methionine + Arsenite ⇌ S-Adenosyl-homocysteine + 2 H+ + Methylarsonate in the cytosol. S-adenosyl-L-methionine:arsenite As-methyltransferase (EC 2.1.1.137), no gene assigned.
- 2 S-Adenosyl-L-methionine + Cobalt-precorrin 6B ⇌ CO2 + 2 S-Adenosyl-homocysteine + H+ + Cobalt-precorrin 8 in the cytosol. precorrin-6Y C5,15-methyltransferase (decarboxylating) (EC 2.1.1.132), no gene assigned.
- 2 S-Adenosyl-L-methionine + UroporphyrinogenIII ⇌ 2 S-Adenosyl-homocysteine + 4 H+ + Sirohydrochlorin in the cytosol. uroporphyrinogen methyltransferase (EC 2.1.1.107), no gene assigned.
- Fe2+ + Sirohydrochlorin ⇌ 2 H+ + Siroheme in the cytosol. sirohydrochlorin ferrochelatase, no gene assigned.
- 54.613 H2O + 59.98 ATP + 0.001787 NAD + 4.5e-05 NADH + 0.000335 NADPH + 0.000112 NADP + 0.000168 CoA + 0.01128 NH3 + 0.000223 FAD + 0.000223 Pyridoxal phosphate + 0.000223 S-Adenosyl-L-methionine + 0.000279 Acetyl-CoA + 0.2557 L-Glutamate + 0.000223 Heme + 0.003008 Mn2+ + 0.5953 Glycine + 0.003008 Zn2+ + 0.4991 L-Alanine + 0.2091 GTP + 0.3334 L-Lysine + 0.2342 L-Aspartate + 0.000223 GSH + 0.00376 Sulfate + 0.2874 L-Arginine + 0.1298 CTP + 0.2557 L-Glutamine + 0.2097 L-Serine + 0.000223 TPP + 0.003008 Cu2+ + 0.1493 L-Methionine + 0.1401 UTP + 0.004512 Ca2+ + 0.05523 L-Tryptophan + 0.18 L-Phenylalanine + 0.134 L-Tyrosine + 3.1e-05 Malonyl-CoA + 9.8e-05 Succinyl-CoA + 0.08899 L-Cysteine + 0.000223 Tetrahydrofolate + 0.004512 Cl- + 0.4378 L-Leucine + 0.02481 dATP + 0.03327 Putrescine + 0.0921 L-Histidine + 0.000223 5-10-Methylenetetrahydrofolate + 0.2148 L-Proline + 0.2342 L-Asparagine + 0.003008 Co2+ + 0.4119 L-Valine + 0.2465 L-Threonine + 0.000223 10-Formyltetrahydrofolate + 0.000223 Chorismate + 0.000223 Riboflavin + 0.02561 dGTP + 0.007519 Mg + 0.006744 Spermidine + 0.2823 L-Isoleucine + 0.000223 5-Methyltetrahydrofolate + 0.02561 dCTP + 0.02481 TTP + 0.000223 Siroheme + 5.5e-05 Bactoprenyl diphosphate + 0.006767 Fe2+ + 0.006767 fe3 + 0.001345 two linked disacharide tripeptide murein units (uncrosslinked, middle of chain) + 0.000605 two disacharide linked murein units, tripeptide crosslinked tetrapeptide (A2pm->D-ala) (middle of chain) + 0.005381 two linked disacharide tetrapeptide murein units (uncrosslinked, middle of chain) + 0.005448 two disacharide linked murein units, tetrapeptide corsslinked tetrapeptide (A2pm->D-ala) (middle of chain) + 0.000673 three disacharide linked murein units (tetrapeptide crosslinked tetrapeptide (A2pm->D-ala) & tetrapeptide corsslinked tetrapeptide (A2pm->D-ala)) (middle of chain) → 59.81 ADP + 58.8062 Phosphate + 0.7498 PPi + 59.81 H+ + Biomass in the cytosol. Biomass_Bacteria, no gene assigned.
- H2O + Acetamide → NH3 + Acetate in the cytosol. Acetamide amidohydrolase (EC 3.5.1.4), no gene assigned.
- Acetyl-CoA + Citrate ⇌ Acetate + (3S)-Citryl-CoA in the cytosol. Acetyl-CoA:citrate CoA-transferase (EC 2.8.3.10), no gene assigned.
- Acetate + Acyl-CoA ⇌ Acetyl-CoA + Alkanate in the cytosol. Acyl-CoA:acetate CoA-transferase (EC 2.8.3.8), no gene assigned.
- Acetyl-CoA + Maltose → CoA + Acetyl-maltose in the cytosol. Acetyl-CoA:maltose O-acetyltransferase (EC 2.3.1.79), no gene assigned.
- Acetyl-CoA + Bekanamycin → CoA + H+ + N6'-Acetylkanamycin-B in the cytosol. Acetyl-CoA:kanamycin-B N6'-acetyltransferase (EC 2.3.1.82), no gene assigned.
- CoA + 2-Oxoglutarate + H+ + dTDP-4-acetamido-4,6-dideoxy-D-glucose ⇌ Acetyl-CoA + L-Glutamate + dTDP-4-oxo-6-deoxy-D-glucose in the cytosol. dTDP-4-acetamido-4,6-dideoxy-D-glucose:2-oxoglutarate (EC 2.6.1.33), no gene assigned.
- Acetyl-CoA + Chloramphenicol → CoA + Chloramphenicol 3-acetate in the cytosol. Acetyl-CoA:chloramphenicol O3-acetyltransferase (EC 2.3.1.28), no gene assigned.
- Acetyl-CoA + N-Hydroxyarylamine → CoA + N-Acetoxyarylamine in the cytosol. Acetyl-CoA:N-hydroxyarylamine O-acetyltransferase (EC 2.3.1.118), no gene assigned.
- Acetyl-CoA + beta-D-Galactoside → CoA + 6-Acetyl-beta-D-galactoside in the cytosol. Acyl-CoA:beta-D-galactoside 6-acetyltransferase (EC 2.3.1.18), no gene assigned.
- Acetyl-CoA + 2-Arylethylamine → CoA + N-Acetyl-2-arylethylamine in the cytosol. acetyl-CoA:2-arylethylamine N-acetyltransferase (EC 2.3.1.87), no gene assigned.
- Acetyl-CoA + Carboxybiotin-carboxyl-carrier protein → Malonyl-CoA + Holo-[carboxylase] in the cytosol. Acetyl-CoA:carbon-dioxide ligase (ADP-forming) (EC 6.4.1.2), no gene assigned.
- ATP + H2CO3 + Holo-[carboxylase] ⇌ ADP + Phosphate + H+ + Carboxybiotin-carboxyl-carrier protein in the cytosol. biotin-carboxyl-carrier-protein:carbon-dioxide ligase (ADP-forming) (EC 6.3.4.14), no gene assigned.
- Acetyl-CoA + Anthranilate → CoA + N-Acetylanthranilate in the cytosol. acetyl-CoA:anthranilate acetyltransferase (EC 2.3.1.118), no gene assigned.
- Acetyl-CoA + D-Glucose → CoA + 6-Acetyl-D-glucose in the cytosol. D-glucose O-acetyltransferase (EC 2.3.1.79), no gene assigned.
- Acetyl-CoA + Hexanoate ⇌ Acetate + Hexanoyl-CoA in the cytosol. Acetyl-CoA:hexanoate-CoA transferase (EC 2.8.3.8), no gene assigned.
- ATP + Acetate + H+ + Citrate (pro-3S)-lyase (thiol form) ⇌ PPi + AMP + Citrate (pro-3S)-lyase (acetyl form) in the cytosol. Acetate:citrate-(pro-3S)-lyase(thiol-form) ligase (AMP-forming) (EC 6.2.1.22), no gene assigned.
- Acetyl-CoA + Spermidine → CoA + H+ + N8-Acetylspermidine in the cytosol. Spermidine acetyltransferase (N8) (EC 2.3.1.57), no gene assigned.
- 2 Acetyl-CoA + Spermine → 2 CoA + 2 H+ + N1,N12-Diacetylspermine in the cytosol. Spermidine acetyltransferase (spermine) (EC 2.3.1.57), no gene assigned.
- Acetyl-CoA + N-Hydroxyarylamine → CoA + N-(Acetyloxy)benzenamine in the cytosol. Acetyl-CoA:N-hydroxyarylamine O-acetyltransferase (EC 2.3.1.118), no gene assigned.
- Acetyl-CoA + Histone-L-lysine → CoA + Acetylhistone in the cytosol. Acetyl-CoA:histone acetyltransferase (EC 2.3.1.48), no gene assigned.
- Acetyl-CoA + Phosphinothricin ⇌ CoA + N-Acetylphinothricin in the cytosol. acetyl-CoA:phosphinothricin N-acetyltransferase (EC 2.3.1.183), no gene assigned.
- ATP + L-Glutamate + 10-Formyltetrahydrofolate → ADP + Phosphate + H+ + 10-Formyl-THF-L-glutamate in the cytosol. 10-Formyltetrahydrofolate:L-glutamate ligase (ADP-forming) (EC 6.3.2.12, 6.3.2.17), no gene assigned.
- ATP + L-Glutamate + 10-Formyl-THF-L-glutamate → ADP + Phosphate + H+ + 10-Formyl-THF-polyglutamate in the cytosol. 10-Formyltetrahydrofolyl L-glutamate:L-glutamate gamma-ligase (EC 6.3.2.17), no gene assigned.
- 2-Oxoglutarate + 4-Hydroxy-L-glutamate ⇌ L-Glutamate + 4-Hydroxy-2-oxoglutarate in the cytosol. 4-Hydroxy-L-glutamate:2-oxoglutarate aminotransferase (EC 2.6.1.23, 2.6.1.1), no gene assigned.
- 2 L-Glutamate + Oxidizedferredoxin ⇌ 2-Oxoglutarate + L-Glutamine + 2 H+ + Reducedferredoxin in the cytosol. L-Glutamate:ferredoxin oxidoreductase (transaminating) (EC 1.4.7.1), no gene assigned.
- NADPH + CO2 + 2-Oxoglutarate → NADP + 2 H+ + Oxalosuccinate in the cytosol. Oxalosuccinate:NADP+ oxidoreductase (decarboxylating) (EC 1.1.1.42), no gene assigned.
- CO2 + H+ + Succinyl-CoA + Reducedferredoxin ⇌ CoA + 2-Oxoglutarate + Oxidizedferredoxin in the cytosol. 2-oxoglutarate synthase (rev) (EC 1.2.7.3), no gene assigned.
- NADH + 2-Oxoglutarate + H+ → NAD + 2-Hydroxyglutarate in the cytosol. rxn11732 (EC 1.1.1.95), no gene assigned.
- 2 Oxidizedferredoxin + H2 → 2 H+ + 2 Reducedferredoxin in the cytosol. Reduced ferredoxin:H+ oxidoreductase (EC 1.12.7.2), no gene assigned.
- NADP + H+ + Reducedferredoxin ⇌ NADPH + Oxidizedferredoxin in the cytosol. Ferredoxin:NADP+ oxidoreductase (EC 1.18.1.2), no gene assigned.
- CoA + Pyruvate + Oxidizedferredoxin → CO2 + Acetyl-CoA + H+ + Reducedferredoxin in the cytosol. rxn05938 (EC 1.2.7.1), no gene assigned.
- CoA + 2-Oxobutyrate + Oxidizedferredoxin ⇌ CO2 + H+ + Propionyl-CoA + Reducedferredoxin in the cytosol. 2-oxobutanoate:ferredoxin 2-oxidoreductase (CoA-propionylating) (EC 1.2.7.1, 1.2.7.2), no gene assigned.
- CO2 + H+ + S-2-(Indol-3-yl)acetyl-CoA + Reducedferredoxin → CoA + Indolepyruvate + Oxidizedferredoxin in the cytosol. 3-(indol-3-yl)pyruvate:ferredoxin oxidoreductase (EC 1.2.7.8), no gene assigned.
- dTDP-4-oxo-6-deoxy-D-glucose ⇌ dTDP-3-oxo-6-deoxy-D-glucose in the cytosol. rxn04286, no gene assigned.
- CoA + 2-Amino-acetoacetate → Acetyl-CoA + Glycine in the cytosol. Acetyl-CoA:glycine C-acetyltransferase (EC 2.3.1.29), no gene assigned.
- H2O + Glycodeoxycholate ⇌ Glycine + Deoxycholate in the cytosol. Glycodeoxycholate amidohydrolase (EC 3.5.1.24), no gene assigned.
- H2O + L-Prolinylglycine ⇌ Glycine + L-Proline in the cytosol. aminopeptidase (pro-gly) (EC 3.4.11.2), no gene assigned.
- Glycine + H+ + Lipoamide ⇌ CO2 + S-aminomethyldihydrolipoamide in the cytosol. glycine-cleavage complex (lipoamide), mitochondrial (EC 1.4.4.2), no gene assigned.
- Tetrahydrofolate + S-aminomethyldihydrolipoamide ⇌ NH3 + 5-10-Methylenetetrahydrofolate + Dihydrolipoamide in the cytosol. glycine-cleavage system (lipoamide) irreversible, mitochondrial (EC 2.1.2.10), no gene assigned.
- 5-10-Methylenetetrahydrofolate + FADH2 ⇌ FAD + 5-Methyltetrahydrofolate in the cytosol. 5-Methyltetrahyfrofolate:(acceptor) oxidoreductase (EC 1.5.1.20, 1.7.99.5), no gene assigned.
- 5-10-Methylenetetrahydrofolate + FADH2 + tRNA UpsiC → FAD + Tetrahydrofolate + tRNA TpsiC in the cytosol. 5,10-Methylenetetrahydrofolate:tRNA-UpsiC (EC 2.1.1.74), no gene assigned.
- NAD + Tetrahydrofolate → NADH + 3 H+ + Folate in the cytosol. 5,6,7,8-Tetrahydrofolate:NAD+ oxidoreductase (EC 1.5.1.3), no gene assigned.
- NADP + Tetrahydrofolate → NADPH + 3 H+ + Folate in the cytosol. 5,6,7,8-Tetrahydrofolate:NADP+ oxidoreductase (EC 1.5.1.3), no gene assigned.
- 5-10-Methylenetetrahydrofolate + dUMP + FMNH2 ⇌ FMN + Tetrahydrofolate + dTMP in the cytosol. TMDSf (EC 2.1.1.45), no gene assigned.
- CoA + Pyruvate + FMN + H+ → CO2 + Acetyl-CoA + FMNH2 in the cytosol. PDH2 (EC 1.2.7.1), no gene assigned.
- NAD + Dihydrolipoamide ⇌ NADH + H+ + Lipoamide in the cytosol. Dihydrolipoamide:NAD+ oxidoreductase (EC 1.8.1.4), no gene assigned.
- H+ + 3-Methyl-2-oxobutanoate + Lipoamide → CO2 + S-(2-Methylpropionyl)-dihydrolipoamide in the cytosol. 3-methyl-2-oxobutanoate:[dihydrolipoyllysine-residue (EC 1.2.4.4), no gene assigned.
- H+ + 4MOP + Lipoamide → CO2 + S-(3-Methylbutanoyl)-dihydrolipoamide in the cytosol. 4-methyl-2-oxopentanoate:[dihydrolipoyllysine-residue (EC 1.2.4.4), no gene assigned.
- H+ + Lipoamide + 3MOP → CO2 + S-(2-Methylbutanoyl)-dihydrolipoamide in the cytosol. (S)-3-Methyl-2-oxopentanoate:[dihydrolipoyllysine-residue (EC 1.2.4.4), no gene assigned.
- H+ + 4MOP + Lipoamide → CO2 + S-(3-Methylbutanoyl)-dihydrolipoamide-E in the cytosol. 4-methyl-2-oxopentanoate:[dihydrolipoyllysine-residue (EC 1.2.4.4), no gene assigned.
- H+ + Lipoamide + 3MOP → CO2 + S-(2-Methylbutanoyl)-dihydrolipoamide-E in the cytosol. (S)-3-Methyl-2-oxopentanoate:[dihydrolipoyllysine-residue (EC 1.2.4.4), no gene assigned.
- Glutaryl-CoA + Dihydrolipoamide ⇌ CoA + S-Glutaryldihydrolipoamide in the cytosol. Glutaryl-CoA:dihydrolipoamide S-succinyltransferase (EC 2.3.1.61), no gene assigned.
- Glycine + H+ + L-Cysteine + D-Xylulose5-phosphate + O-Acetyl-L-homoserine → 3 H2O + CO2 + NH3 + Pyruvate + Acetate + GABA + 4-Methyl-5--2-phosphoethyl-thiazole in the cytosol. thiazole phosphate synthesis (xylulose 5-phosphate), yeast-specific, no gene assigned.
- NADPH + Pyruvate + Ornithine + H+ → H2O + NADP + N5-(L-1-Carboxyethyl)-L-ornithine in the cytosol. N5-(L-1-carboxyethyl)-L-ornithine:NADP+ oxidoreductase (EC 1.5.1.24), no gene assigned.
- H2O + Cystathionine ⇌ NH3 + Pyruvate + Homocysteine in the cytosol. Cystathionine L-homocysteine-lyase (deaminating) (EC 4.4.1.8), no gene assigned.
- TPP + ALCTT ⇌ Pyruvate + 2-Hydroxyethyl-ThPP in the cytosol. 2-Acetolactate pyruvate-lyase (carboxylating) (EC 2.2.1.6), no gene assigned.
- NADH + Pyruvate + H+ + L-Norvaline → H2O + NAD + (2S)-2-{[1-(R)-Carboxyethyl]amino}pentanoate in the cytosol. (2S)-2-{[1-(R)-carboxyethyl]amino}pentanoate dehydrogenase (NAD+, (EC 1.5.1.28), no gene assigned.
- Pyruvate + H+ + Protein N-pros-phosphohistidine → Phosphoenolpyruvate + Protein histidine in the cytosol. Phosphoenolpyruvate:protein-L-histidine N-pros-phosphotransferase (EC 2.7.3.9), no gene assigned.
- Phosphoenolpyruvate + CDP → Pyruvate + CTP in the cytosol. CTP:pyruvate O2-phosphotransferase (EC 2.7.1.40), no gene assigned.
- 4-oxalcitromalate ⇌ Pyruvate + Oxaloacetate in the cytosol. 4-oxalcitromalate aldolase (EC 4.1.3.17), no gene assigned.
- Pyruvate + dCTP ⇌ Phosphoenolpyruvate + dCDP in the cytosol. rxn90004 (EC 2.7.1.40), no gene assigned.
- UDP + Phosphoenolpyruvate → Pyruvate + UTP in the cytosol. UTP:pyruvate O2-phosphotransferase (EC 2.7.1.40), no gene assigned.
- Pyruvate + TTP ⇌ Phosphoenolpyruvate + dTDP in the cytosol. rxn90005 (EC 2.7.1.40), no gene assigned.
- Phosphoenolpyruvate + IDP → Pyruvate + ITP in the cytosol. ITP:pyruvate O2-phosphotransferase (EC 2.7.1.40), no gene assigned.
- ITP + D-fructose-6-phosphate → IDP + D-fructose-1,6-bisphosphate in the cytosol. ITP:D-fructose-6-phosphate 1-phosphotransferase (EC 2.7.1.11), no gene assigned.
- AMP + ITP ⇌ ADP + IDP in the cytosol. adentylate kinase (ITP) (EC 2.7.4.3), no gene assigned.
- ITP + Sedoheptulose7-phosphate → IDP + Sedoheptulose 1,7-bisphosphate in the cytosol. ITP:Sedoheptulose 7-phosphate 1-phosphotransferase (EC 2.7.1.11), no gene assigned.
- UTP + D-fructose-6-phosphate → UDP + D-fructose-1,6-bisphosphate in the cytosol. UTP:D-fructose-6-phosphate 1-phosphotransferase (EC 2.7.1.11), no gene assigned.
- UTP + Sedoheptulose7-phosphate → UDP + Sedoheptulose 1,7-bisphosphate in the cytosol. UTP:Sedoheptulose 7-phosphate 1-phosphotransferase (EC 2.7.1.11), no gene assigned.
- UTP + N-Acetyl-D-glucosamine1-phosphate ⇌ PPi + UDP-N-acetyl-D-galactosamine in the cytosol. UDP-N-acetylglucosamine diphosphorylase (EC 2.7.7.23), no gene assigned.
- UDP-N-acetyl-D-galactosamine + D-Glucuronyl-N-acetyl-1,3-beta-D-galactosaminylproteoglycan ⇌ UDP + N-Acetyl-beta-D-galactosaminyl-1,4-beta-D-glucuronyl-N-acetyl-1,3- beta-D-galactosaminylproteoglycan in the cytosol. UDP-N-acetyl-D-galactosamine:D-glucuronyl-N-acetyl-1,3-beta-D- (EC 2.4.1.175), no gene assigned.
- H2O + UDP-N-acetyl-D-galactosamine → UMP + N-Acetyl-D-galactosamine 1-phosphate in the cytosol. UDP-N-acetyl-D-galactosamine pyrophosphohydrolase (periplasm) (EC 3.6.1.45), no gene assigned.
- Undecaprenylphosphate + UDP-N-acetylmuramoyl-L-alanyl-D-glutamyl-L-lysyl-D-alanyl-D-alanine ⇌ UMP + N-acetylmuramoyl-L-alanyl-D-glutamyl-L-lysyl-D-alanyl-D-alanine-diphosphoundecaprenol in the cytosol. UDPMurAc(oyl-L-Ala-D-gamma-Glu-L-Lys-D-Ala-D-Ala):undecaprenyl- (EC 2.7.8.13), no gene assigned.
- UDP-N-acetylglucosamine + N-acetylmuramoyl-L-alanyl-D-glutamyl-L-lysyl-D-alanyl-D-alanine-diphosphoundecaprenol ⇌ UDP + Undecaprenyl-diphospho-N-acetylmuramoyl-(N-acetylglucosamine)-L-alanyl-D-glutamyl-L-lysyl-D-alanyl-D-alanine in the cytosol. UDP-N-acetylglucosamine-N-acetylmuramyl-(pentapeptide)pyrophosphoryl-undecaprenol N-acetylglucosamine transferase (EC 2.4.1.227), no gene assigned.
- ATP + NH3 + Undecaprenyl-diphospho-N-acetylmuramoyl-(N-acetylglucosamine)-L-alanyl-D-glutamyl-L-lysyl-D-alanyl-D-alanine → ADP + Phosphate + H+ + Undecaprenyl-diphospho-N-acetylmuramoyl-(N-acetylglucosamine)-L-alanyl-D-glutaminyl-L-lysyl-D-alanyl-D-alanine in the cytosol. Undecaprenyl-diphospho-N-acetylmuramoyl-(N-acetylglucosamine)- (EC 6.3.1.2), no gene assigned.
- H2O + N-Acetyl-D-galactosamine 1-phosphate → Phosphate + H+ + N-Acetyl-D-chondrosamine in the cytosol. N-acetyl-D-galactosamine 1-phosphatase (periplasm) (EC 3.1.3.10), no gene assigned.
- CTP + D-fructose-6-phosphate → CDP + D-fructose-1,6-bisphosphate in the cytosol. CTP:D-fructose-6-phosphate 1-phosphotransferase (EC 2.7.1.11), no gene assigned.
- CTP + Sedoheptulose7-phosphate → CDP + Sedoheptulose 1,7-bisphosphate in the cytosol. CTP:Sedoheptulose 7-phosphate 1-phosphotransferase (EC 2.7.1.11), no gene assigned.
- CTP + N-Acylneuraminate → PPi + CMP-N-acylneuraminate in the cytosol. CTP:N-acylneuraminate cytidylyltransferase (EC 2.7.7.43), no gene assigned.
- CTP + 1,2-didodecanoyl-sn-glycerol 3-phosphate ⇌ PPi + CDP-1,2-didodecanoylglycerol in the cytosol. CDP-diacylglycerol synthetase (n-C12:0) (EC 2.7.7.41), no gene assigned.
- Glycerol-3-phosphate + CDP-1,2-didodecanoylglycerol ⇌ CMP + Phosphatidylglycerophosphate didodecanoyl in the cytosol. Phosphatidylglycerol synthase (n-C12:0) (EC 2.7.8.5), no gene assigned.
- H2O + Phosphatidylglycerophosphate didodecanoyl → Phosphate + H+ + Phosphatidylglycerol didodecanoyl in the cytosol. phosphatidylglycerol phosphate phosphatase (n-C14:0) (EC 3.1.3.27), no gene assigned.
- L-Serine + CDP-1,2-didodecanoylglycerol → CMP + H+ + phosphatidylserine didodecanoyl in the cytosol. Phosphatidylserine syntase (n-C12:0) (EC 2.7.8.8), no gene assigned.
- 2 H+ + phosphatidylserine didodecanoyl ⇌ CO2 + phosphatidylethanolamine didodecanoyl in the cytosol. Phosphatidylserine decarboxylase (n-C12:0) (EC 4.1.1.65), no gene assigned.
- CTP + 1,2-ditetradecanoyl-sn-glycerol 3-phosphate ⇌ PPi + CDP-1,2-ditetradecanoylglycerol in the cytosol. CDP-diacylglycerol synthetase (n-C14:0) (EC 2.7.7.41), no gene assigned.
- Glycerol-3-phosphate + CDP-1,2-ditetradecanoylglycerol ⇌ CMP + Phosphatidylglycerophosphate ditetradecanoyl in the cytosol. Phosphatidylglycerol synthase (n-C14:0) (EC 2.7.8.5), no gene assigned.
- H2O + Phosphatidylglycerophosphate ditetradecanoyl → Phosphate + H+ + Phosphatidylglycerol ditetradecanoyl in the cytosol. phosphatidylglycerol phosphate phosphatase (n-C14:0) (EC 3.1.3.27), no gene assigned.
- L-Serine + CDP-1,2-ditetradecanoylglycerol → CMP + H+ + phosphatidylserine ditetradecanoyl in the cytosol. Phosphatidylserine syntase (n-C14:0) (EC 2.7.8.8), no gene assigned.
- 2 H+ + phosphatidylserine ditetradecanoyl ⇌ CO2 + phosphatidylethanolamine ditetradecanoyl in the cytosol. Phosphatidylserine decarboxylase (n-C14:0) (EC 4.1.1.65), no gene assigned.
- CTP + 1,2-ditetradec-7-enoyl-sn-glycerol 3-phosphate ⇌ PPi + CDP-1,2-ditetradec-7-enoylglycerol in the cytosol. CDP-diacylglycerol synthetase (n-C14:1) (EC 2.7.7.41), no gene assigned.
- Glycerol-3-phosphate + CDP-1,2-ditetradec-7-enoylglycerol ⇌ CMP + Phosphatidylglycerophosphate ditetradec-7-enoyl in the cytosol. Phosphatidylglycerol synthase (n-C14:1) (EC 2.7.8.5), no gene assigned.
- H2O + Phosphatidylglycerophosphate ditetradec-7-enoyl → Phosphate + H+ + Phosphatidylglycerol ditetradec-7-enoyl in the cytosol. phosphatidylglycerol phosphate phosphatase (n-C14:1) (EC 3.1.3.27), no gene assigned.
- L-Serine + CDP-1,2-ditetradec-7-enoylglycerol → CMP + H+ + phosphatidylserine ditetradec-7-enoyl in the cytosol. Phosphatidylserine syntase (n-C14:1) (EC 2.7.8.8), no gene assigned.
- 2 H+ + phosphatidylserine ditetradec-7-enoyl ⇌ CO2 + phosphatidylethanolamine ditetradec-7-enoyl in the cytosol. Phosphatidylserine decarboxylase (n-C14:1) (EC 4.1.1.65), no gene assigned.
- CTP + 1,2-dihexadecanoyl-sn-glycerol 3-phosphate ⇌ PPi + CDP-1,2-dihexadecanoylglycerol in the cytosol. CDP-diacylglycerol synthetase (n-C16:0) (EC 2.7.7.41), no gene assigned.
- Glycerol-3-phosphate + CDP-1,2-dihexadecanoylglycerol → CMP + Phosphatidylglycerophosphate dihexadecanoyl in the cytosol. Phosphatidylglycerol synthase (n-C16:0) (EC 2.7.8.5), no gene assigned.
- H2O + Phosphatidylglycerophosphate dihexadecanoyl → Phosphate + H+ + Phosphatidylglycerol dihexadecanoyl in the cytosol. phosphatidylglycerol phosphate phosphatase (n-C16:0) (EC 3.1.3.27), no gene assigned.
- L-Serine + CDP-1,2-dihexadecanoylglycerol → CMP + H+ + phosphatidylserine dihexadecanoyl in the cytosol. Phosphatidylserine syntase (n-C16:0) (EC 2.7.8.8), no gene assigned.
- 2 H+ + phosphatidylserine dihexadecanoyl ⇌ CO2 + phosphatidylethanolamine dihexadecanoyl in the cytosol. Phosphatidylserine decarboxylase (n-C16:0) (EC 4.1.1.65), no gene assigned.
- CTP + 1,2-dihexadec-9-enoyl-sn-glycerol 3-phosphate ⇌ PPi + CDP-1,2-dihexadec-9-enoylglycerol in the cytosol. CDP-diacylglycerol synthetase (n-C16:1) (EC 2.7.7.41), no gene assigned.
- Glycerol-3-phosphate + CDP-1,2-dihexadec-9-enoylglycerol ⇌ CMP + Phosphatidylglycerophosphate dihexadec-9-enoyl in the cytosol. Phosphatidylglycerol synthase (n-C16:1) (EC 2.7.8.5), no gene assigned.
- H2O + Phosphatidylglycerophosphate dihexadec-9-enoyl → Phosphate + H+ + Phosphatidylglycerol dihexadec-9-enoyl in the cytosol. phosphatidylglycerol phosphate phosphatase (n-C16:1) (EC 3.1.3.27), no gene assigned.
- L-Serine + CDP-1,2-dihexadec-9-enoylglycerol → CMP + H+ + phosphatidylserine dihexadec-9-enoyl in the cytosol. Phosphatidylserine syntase (n-C16:1) (EC 2.7.8.8), no gene assigned.
- 2 H+ + phosphatidylserine dihexadec-9-enoyl ⇌ CO2 + phosphatidylethanolamine dihexadec-9enoyl in the cytosol. Phosphatidylserine decarboxylase (n-C16:1) (EC 4.1.1.65), no gene assigned.
- CTP + 1,2-dioctadecanoyl-sn-glycerol 3-phosphate ⇌ PPi + CDP-1,2-dioctadecanoylglycerol in the cytosol. CDP-diacylglycerol synthetase (n-C18:0) (EC 2.7.7.41), no gene assigned.
- Glycerol-3-phosphate + CDP-1,2-dioctadecanoylglycerol ⇌ CMP + Phosphatidylglycerophosphate dioctadecanoyl in the cytosol. Phosphatidylglycerol synthase (n-C18:0) (EC 2.7.8.5), no gene assigned.
- H2O + Phosphatidylglycerophosphate dioctadecanoyl → Phosphate + H+ + Phosphatidylglycerol dioctadecanoyl in the cytosol. phosphatidylglycerol phosphate phosphatase (n-C18:0) (EC 3.1.3.27), no gene assigned.
- L-Serine + CDP-1,2-dioctadecanoylglycerol → CMP + H+ + phosphatidylserine dioctadecanoyl in the cytosol. Phosphatidylserine syntase (n-C18:0) (EC 2.7.8.8), no gene assigned.
- 2 H+ + phosphatidylserine dioctadecanoyl ⇌ CO2 + phosphatidylethanolamine dioctadecanoyl in the cytosol. Phosphatidylserine decarboxylase (n-C18:0) (EC 4.1.1.65), no gene assigned.
- CTP + 1,2-dioctadec-11-enoyl-sn-glycerol 3-phosphate ⇌ PPi + CDP-1,2-dioctadec-11-enoylglycerol in the cytosol. CDP-diacylglycerol synthetase (n-C18:1) (EC 2.7.7.41), no gene assigned.
- Glycerol-3-phosphate + CDP-1,2-dioctadec-11-enoylglycerol ⇌ CMP + Phosphatidylglycerophosphate dioctadec-11-enoyl in the cytosol. Phosphatidylglycerol synthase (n-C18:1) (EC 2.7.8.5), no gene assigned.
- H2O + Phosphatidylglycerophosphate dioctadec-11-enoyl → Phosphate + H+ + Phosphatidylglycerol dioctadec-11-enoyl in the cytosol. phosphatidylglycerol phosphate phosphatase (n-C18:1) (EC 3.1.3.27), no gene assigned.
- L-Serine + CDP-1,2-dioctadec-11-enoylglycerol → CMP + H+ + phosphatidylserine dioctadec-11-enoyl in the cytosol. Phosphatidylserine syntase (n-C18:1) (EC 2.7.8.8), no gene assigned.
- 2 H+ + phosphatidylserine dioctadec-11-enoyl ⇌ CO2 + phosphatidylethanolamine dioctadec-11-enoyl in the cytosol. Phosphatidylserine decarboxylase (n-C18:1) (EC 4.1.1.65), no gene assigned.
- CTP + flavodoxin (reduced) ⇌ H2O + dCTP + flavodoxin (oxidized) in the cytosol. ribonucleoside-triphosphate reductase (CTP) (flavodoxin), no gene assigned.
- NADPH + H+ + flavodoxin (oxidized) ⇌ NADP + flavodoxin (reduced) in the cytosol. flavodoxin reductase (NADPH) (EC 1.18.1.2), no gene assigned.
- ATP + flavodoxin (reduced) ⇌ H2O + dATP + flavodoxin (oxidized) in the cytosol. ribonucleoside-triphosphate reductase (ATP) (flavodoxin), no gene assigned.
- H+ + dATP + 3-Phosphoglycerate ⇌ dADP + 1,3-Bisphospho-D-glycerate in the cytosol. rxn90003 (EC 2.7.2.3), no gene assigned.
- H+ + 3-Phosphoglycerate + dGTP ⇌ 1,3-Bisphospho-D-glycerate + dGDP in the cytosol. rxn90002 (EC 2.7.2.3), no gene assigned.
- CTP + Mevalonic acid → CDP + 5-phosphomevalonate in the cytosol. mevalonate kinase (ctp) (EC 2.7.1.36), no gene assigned.
- CTP + L-Cysteine + 4-phosphopantothenate → Phosphate + H+ + CDP + (R)-4'-Phosphopantothenoyl-L-cysteine in the cytosol. phosphopantothenate-cysteine ligase (EC 6.3.2.5), no gene assigned.
- CTP + 1,2-diisoheptadecanoyl-sn-glycerol 3-phosphate ⇌ PPi + CDP-1,2-diisoheptadecanoylglycerol in the cytosol. isoheptadecanoyl-phosphatidate cytidylyltransferase (EC 2.7.7.41), no gene assigned.
- L-Serine + CDP-1,2-diisoheptadecanoylglycerol → CMP + H+ + Diisoheptadecanoylphosphatidylserine in the cytosol. isoheptadecanoyl-CDPdiacylglycerol-serine O-phosphatidyltransferase (EC 2.7.8.8), no gene assigned.
- Glycerol-3-phosphate + CDP-1,2-diisoheptadecanoylglycerol → CMP + Diisoheptadecanoylphosphatidylglycerophosphate in the cytosol. isoheptadecanoyl-CDPdiacylglycerol:sn-glycerol-3-phosphate 3-phosphatidyltransferase (EC 2.7.8.5), no gene assigned.
- H2O + Diisoheptadecanoylphosphatidylglycerophosphate → Phosphate + H+ + Diisoheptadecanoylphosphatidylglycerol in the cytosol. isoheptadecanoyl-Phosphatidylglycerophosphate phosphohydrolase (EC 3.1.3.27), no gene assigned.
- CTP + 1,2-dianteisoheptadecanoyl-sn-glycerol 3-phosphate ⇌ PPi + CDP-1,2-dianteisoheptadecanoylglycerol in the cytosol. anteisoheptadecanoyl-phosphatidate cytidylyltransferase (EC 2.7.7.41), no gene assigned.
- L-Serine + CDP-1,2-dianteisoheptadecanoylglycerol → CMP + H+ + Dianteisoheptadecanoylphosphatidylserine in the cytosol. anteisoheptadecanoyl-CDPdiacylglycerol-serine O-phosphatidyltransferase (EC 2.7.8.8), no gene assigned.
- Glycerol-3-phosphate + CDP-1,2-dianteisoheptadecanoylglycerol → CMP + Dianteisoheptadecanoylphosphatidylglycerophosphate in the cytosol. anteisoheptadecanoyl-CDPdiacylglycerol:sn-glycerol-3-phosphate 3-phosphatidyltransferase (EC 2.7.8.5), no gene assigned.
- H2O + Dianteisoheptadecanoylphosphatidylglycerophosphate → Phosphate + H+ + Dianteisoheptadecanoylphosphatidylglycerol in the cytosol. anteisoheptadecanoyl-Phosphatidylglycerophosphate phosphohydrolase (EC 3.1.3.27), no gene assigned.
- CTP + 1,2-diisotetradecanoyl-sn-glycerol 3-phosphate ⇌ PPi + CDP-1,2-diisotetradecanoylglycerol in the cytosol. isotetradecanoyl-phosphatidate cytidylyltransferase (EC 2.7.7.41), no gene assigned.
- L-Serine + CDP-1,2-diisotetradecanoylglycerol → CMP + H+ + Diisotetradecanoylphosphatidylserine in the cytosol. isotetradecanoyl-CDPdiacylglycerol-serine O-phosphatidyltransferase (EC 2.7.8.8), no gene assigned.
- Glycerol-3-phosphate + CDP-1,2-diisotetradecanoylglycerol → CMP + Diisotetradecanoylphosphatidylglycerophosphate in the cytosol. isotetradecanoyl-CDPdiacylglycerol:sn-glycerol-3-phosphate 3-phosphatidyltransferase (EC 2.7.8.5), no gene assigned.
- H2O + Diisotetradecanoylphosphatidylglycerophosphate → Phosphate + H+ + Diisotetradecanoylphosphatidylglycerol in the cytosol. isotetradecanoyl-Phosphatidylglycerophosphate phosphohydrolase (EC 3.1.3.27), no gene assigned.
- CTP + 1,2-diisopentadecanoyl-sn-glycerol 3-phosphate ⇌ PPi + CDP-1,2-diisopentadecanoylglycerol in the cytosol. isopentadecanoyl-phosphatidate cytidylyltransferase (EC 2.7.7.41), no gene assigned.
- L-Serine + CDP-1,2-diisopentadecanoylglycerol → CMP + H+ + Diisopentadecanoylphosphatidylserine in the cytosol. isopentadecanoyl-CDPdiacylglycerol-serine O-phosphatidyltransferase (EC 2.7.8.8), no gene assigned.
- Glycerol-3-phosphate + CDP-1,2-diisopentadecanoylglycerol → CMP + Diisopentadecanoylphosphatidylglycerophosphate in the cytosol. isopentadecanoyl-CDPdiacylglycerol:sn-glycerol-3-phosphate 3-phosphatidyltransferase (EC 2.7.8.5), no gene assigned.
- H2O + Diisopentadecanoylphosphatidylglycerophosphate → Phosphate + H+ + Diisopentadecanoylphosphatidylglycerol in the cytosol. isopentadecanoyl-Phosphatidylglycerophosphate phosphohydrolase (EC 3.1.3.27), no gene assigned.
- CTP + 1,2-dianteisopentadecanoyl-sn-glycerol 3-phosphate ⇌ PPi + CDP-1,2-dianteisopentadecanoylglycerol in the cytosol. anteisopentadecanoyl-phosphatidate cytidylyltransferase (EC 2.7.7.41), no gene assigned.
- L-Serine + CDP-1,2-dianteisopentadecanoylglycerol → CMP + H+ + Dianteisopentadecanoylphosphatidylserine in the cytosol. anteisopentadecanoyl-CDPdiacylglycerol-serine O-phosphatidyltransferase (EC 2.7.8.8), no gene assigned.
- Glycerol-3-phosphate + CDP-1,2-dianteisopentadecanoylglycerol → CMP + Dianteisopentadecanoylphosphatidylglycerophosphate in the cytosol. anteisopentadecanoyl-CDPdiacylglycerol:sn-glycerol-3-phosphate 3-phosphatidyltransferase (EC 2.7.8.5), no gene assigned.
- H2O + Dianteisopentadecanoylphosphatidylglycerophosphate → Phosphate + H+ + Dianteisopentadecanoylphosphatidylglycerol in the cytosol. anteisopentadecanoyl-Phosphatidylglycerophosphate phosphohydrolase (EC 3.1.3.27), no gene assigned.
- CTP + 1,2-diisohexadecanoyl-sn-glycerol 3-phosphate ⇌ PPi + CDP-1,2-diisohexadecanoylglycerol in the cytosol. isohexadecanoyl-phosphatidate cytidylyltransferase (EC 2.7.7.41), no gene assigned.
- L-Serine + CDP-1,2-diisohexadecanoylglycerol → CMP + H+ + Diisohexadecanoylphosphatidylserine in the cytosol. isohexadecanoyl-CDPdiacylglycerol-serine O-phosphatidyltransferase (EC 2.7.8.8), no gene assigned.
- Glycerol-3-phosphate + CDP-1,2-diisohexadecanoylglycerol → CMP + Diisohexadecanoylphosphatidylglycerophosphate in the cytosol. isohexadecanoyl-CDPdiacylglycerol:sn-glycerol-3-phosphate 3-phosphatidyltransferase (EC 2.7.8.5), no gene assigned.
- H2O + Diisohexadecanoylphosphatidylglycerophosphate → Phosphate + H+ + Diisohexadecanoylphosphatidylglycerol in the cytosol. isohexadecanoyl-Phosphatidylglycerophosphate phosphohydrolase (EC 3.1.3.27), no gene assigned.
- 2-Oxobutyrate + 2-Hydroxyethyl-ThPP → TPP + 2-Aceto-2-hydroxybutanoate in the cytosol. (S)-2-Aceto-2-hydroxybutanoate pyruvate-lyase (carboxylating) (EC 2.2.1.6), no gene assigned.
- TPP + D-Xylulose5-phosphate ⇌ Glyceraldehyde3-phosphate + 2-(1,2-Dihydroxyethyl)-TPP in the cytosol. D-xylulose-5-phosphate:thiamin diphosphate (EC 2.2.1.1, 2.2.1.3), no gene assigned.
- TPP + Sedoheptulose7-phosphate ⇌ ribose-5-phosphate + 2-(1,2-Dihydroxyethyl)-TPP in the cytosol. D-Sedoheptulose-7-phosphate:thiamin diphosphate (EC 2.2.1.1), no gene assigned.
- Phosphate + Glycine + 2 H+ + trdrd → H2O + NH3 + Acetylphosphate + trdox in the cytosol. acetyl-phosphate ammonia:thioredoxin disulfide (EC 1.21.4.2), no gene assigned.
- H2O + Methanamine + Acetylphosphate + trdox ⇌ Phosphate + 2 H+ + Sarcosine + trdrd in the cytosol. acetyl-phosphate methylamine:thioredoxin disulfide (EC 1.21.4.3), no gene assigned.
- APS + trdrd → AMP + Sulfite + trdox in the cytosol. APSPTi (EC 1.8.4.10), no gene assigned.
- H2O + trdox + Peptide-L-methionine ⇌ trdrd + Peptide-L-methionine (S)-S-oxide in the cytosol. peptide-L-methionine:thioredoxin-disulfide S-oxidoreductase (EC 1.8.4.11), no gene assigned.
- H2S2O3 + O-Acetyl-L-serine + trdrd → Acetate + Sulfite + L-Cysteine + trdox in the cytosol. cysteine synthase (Thiosulfate) (EC 4.2.99.8, 2.5.1.47, 2.5.1.49), no gene assigned.
- H2O + L-Methionine + trdox ⇌ trdrd + L-Methionine (S)-S-oxide in the cytosol. L-methionine:thioredoxin-disulfide S-oxidoreductase (EC 1.8.4.11, 1.8.4.13), no gene assigned.
- trdrd + Ribonucleoside diphosphate → H2O + 2'-Deoxyribonucleoside diphosphate + trdox in the cytosol. 2'-Deoxyribonucleoside diphosphate:oxidized-thioredoxin (EC 1.17.4.1), no gene assigned.
- H2O + trdox + Peptide-L-methionine ⇌ trdrd + Peptide-L-methionine (R)-S-oxide in the cytosol. peptide-methionine:thioredoxin-disulfide S-oxidoreductase (EC 1.8.4.12), no gene assigned.
- Ribonucleoside triphosphate + trdrd → H2O + 2'-Deoxyribonucleoside triphosphate + trdox in the cytosol. 2'-Deoxyribonucleoside triphosphate:oxydized-thioredoxin (EC 1.17.4.2), no gene assigned.
- H2O + L-Methionine + trdox ⇌ trdrd + L-Methionine (R)-S-oxide in the cytosol. L-methionine:thioredoxin-disulfide S-oxidoreductase [L-methionine (EC 1.8.4.14), no gene assigned.
- Phosphate + 2 H+ + BET + trdrd → H2O + Acetylphosphate + (CH3)3N + trdox in the cytosol. acetyl-phosphate trimethylamine:thioredoxin disulfide (EC 1.21.4.4), no gene assigned.
- L-Proline + Ubiquinone-8 → H+ + 1-Pyrroline-5-carboxylate + Ubiquinol-8 in the cytosol. proline oxidase (EC 1.5.1.2), no gene assigned.
- H2O + Taurodeoxycholate ⇌ Taurine + Deoxycholate in the cytosol. Taurodeoxycholate amidohydrolase (EC 3.5.1.24), no gene assigned.
- ATP + D-Fructose → ADP + D-fructose-6-phosphate in the cytosol. ATP:D-fructose 6-phosphotransferase (EC 2.7.1.1, 2.7.1.4), no gene assigned.
- PPi + D-fructose-6-phosphate → Phosphate + H+ + D-fructose-1,6-bisphosphate in the cytosol. Pyrophosphate:D-fructose-6-phosphate 1-phosphotransferase (EC 2.7.1.90), no gene assigned.
- D-glucose-6-phosphate ⇌ D-fructose-6-phosphate in the cytosol. D-Glucose-6-phosphate ketol-isomerase (EC 5.3.1.9), no gene assigned.
- D-mannose-6-phosphate ⇌ D-fructose-6-phosphate in the cytosol. D-Mannose-6-phosphate ketol-isomerase (EC 5.3.1.8), no gene assigned.
- NADP + trans-1,2-Dihydrobenzene-1,2-diol → NADPH + H+ + Catechol in the cytosol. trans-1,2-dihydrobenzene-1,2-diol:NADP+ oxidoreductase (EC 1.3.1.20), no gene assigned.
- H2O + cellobiose 6-phoshate → D-Glucose + D-glucose-6-phosphate in the cytosol. 6-Phospho-beta-D-glucosyl-(1,4)-D-gluxose glucohydrolase (EC 3.2.1.86), no gene assigned.
- Maltose + Maltohexaose ⇌ D-Glucose + Maltoheptaose in the cytosol. Amylomaltase (maltohexaose) (EC 2.4.1.25), no gene assigned.
- ATP + D-Glucose → ADP + beta-D-Glucose 6-phosphate in the cytosol. Glucokinase (EC 2.7.1.2), no gene assigned.
- H2O + alpha-Methyl-D-glucoside ⇌ D-Glucose + Methanol in the cytosol. beta-glucosidase (methyl-alpha-D-glucoside) (EC 3.2.1.21), no gene assigned.
- H2O + beta-Methylglucoside ⇌ D-Glucose + Methanol in the cytosol. beta-glucosidase (EC 3.2.1.21), no gene assigned.
- H2O2 + Methanol → 2 H2O + Formaldehyde in the cytosol. Hydorogen-peroxide:hydrogen-peroxide oxidoreductase (EC 1.11.1.6, 1.11.1.7), no gene assigned.
- H2O + Protein glutamate methyl ester ⇌ H+ + Methanol + Protein glutamate in the cytosol. Protein-L-glutamate-O4-methyl-ester acylhydrolase (EC 3.1.1.61), no gene assigned.
- S-Adenosyl-L-methionine + Protein glutamate → S-Adenosyl-homocysteine + Protein glutamate methyl ester in the cytosol. S-Adenosyl-L-methionine:protein-L-glutamate O-methyltransferase (EC 2.1.1.80), no gene assigned.